Starch and sucrose metabolism in an organism or community that the file does not name
Subsystem of SRR9206341.asm1 (Gibbons-Lab/2021_microbiome_course_data), a genome-scale metabolic model of an organism or community that the file does not name. It holds 10 reactions and 11 genes.
The model file names no subsystems; reactions are grouped by the subsystem or pathway that their identifiers have in BiGG, VMH, KEGG or MetaCyc, so a group may be only a fragment of its pathway.

- Cellobiose + H2O <=> 2 D-Glucose in the cytosol. Beta-glucosidase (EC 3.2.1.21, 3.2.1.74), encoded by k141_51_255 or k141_70_68.
- H2O + Maltose 6'-phosphate <=> D-Glucose 6-phosphate + D-Glucose in the cytosol. Maltose 6  phosphate glucosidase (EC 3.2.1.122), no gene assigned.
- ATP + Cellobiose + H2O => ADP + D-Glucose 6-phosphate + D-Glucose + H+ in the cytosol. Beta-glucoside kinase, encoded by k141_51_118.
- ATP + Maltose <=> ADP + H+ + Alpha-maltose 1-phosphate in the cytosol. RXN-12960, encoded by k141_16_26.
- 2 Alpha-maltose 1-phosphate => Glycogen 4 units linear glucan + 2 Phosphate in the cytosol. Maltosyltransferase  4 units specific, no gene assigned.
- Glycogen 4 units linear glucan => Branching glycogen 4 units in the cytosol. 1 4 alpha glucan branching enzyme  glyg4n   bglyg4n, no gene assigned.
- Branching glycogen 4 units => Glycogen 4 units linear glucan in the cytosol. Glycogen debranching enzyme  bglyg4n   glyg4n, encoded by k141_69_187.
- Branching glycogen 4 units + H2O => Maltotetraose in the cytosol. Isoamylase, encoded by k141_69_187.
- H2O + Maltose => 2 D-Glucose in the cytosol. Alpha glucosidase (EC 3.2.1.20), encoded by k141_16_18 or k141_16_26 or k141_16_27 or k141_16_28 or k141_44_53 or k141_67_79.
- Maltose + Phosphate => H2O + Maltose 6'-phosphate in the cytosol. MNXR86162, encoded by k141_38_43.

Genes: k141_51_255, k141_70_68, k141_51_118, k141_69_187, k141_16_26, k141_16_18, k141_16_27, k141_16_28, k141_44_53, k141_67_79, k141_38_43